One subsystem of Lactobacillus fermentum strain 311 (Tjmoutinho/Lactobacillus), a genome-scale metabolic model of Limosilactobacillus fermentum: 8 reactions and 9 genes.
The model file names no subsystems; reactions are grouped by the subsystem or pathway that their identifiers have in BiGG, VMH, KEGG or MetaCyc, so a group may be only a fragment of its pathway.

1. Nicotinamide amidohydrolase, EC 3.5.1.19, 3.5.1.4
   H2O + Nicotinamide -> NH3 + Niacin  (cytosol)
   Genes: 1613_._166_._peg_._764

2. Nicotinate D-ribonucleotide:diphosphate phosphoribosyltransferase, EC 2.4.2.11
   PPi + Nicotinate ribonucleotide <-> PRPP + Niacin  (cytosol)
   Genes: 1613_._166_._peg_._1161 or 1613_._166_._peg_._765

3. Nicotinate-nucleotide:pyrophosphate phosphoribosyltransferase (carboxylating), EC 2.4.2.19
   H+ + PRPP + Quinolinate -> CO2 + PPi + Nicotinate ribonucleotide  (cytosol)
   Genes: 1613_._166_._peg_._1849 or 1613_._166_._peg_._1351

4. ATP:nicotinamide-nucleotide adenylyltransferase, EC 2.7.7.1, 2.7.7.18
   ATP + Nicotinate ribonucleotide <-> PPi + Deamido-NAD  (cytosol)
   Genes: 1613_._166_._peg_._536 or 1613_._166_._peg_._536

5. deamido-NAD+:ammonia ligase (AMP-forming), EC 6.3.1.5, 6.3.5.1
   ATP + NH3 + Deamido-NAD -> NAD + PPi + AMP + 2 H+  (cytosol)
   Genes: 1613_._166_._peg_._1162

6. ATP:N-ribosylnicotinamide 5'-phosphotransferase, EC 2.7.1.22
   ATP + N-Ribosylnicotinamide <-> ADP + H+ + Nicotinamide ribonucleotide  (cytosol)
   Genes: 1613_._166_._peg_._385

7. ATP:nicotinamide-nucleotide adenylyltransferase, EC 2.7.7.1, 2.7.7.18
   ATP + Nicotinamide ribonucleotide <-> NAD + PPi  (cytosol)
   Genes: 1613_._166_._peg_._536

8. ATP:NAD+ 2'-phosphotransferase, EC 2.7.1.23
   ATP + NAD <-> NADP + ADP + H+  (cytosol)
   Genes: 1613_._166_._peg_._1752

Genes: 1613_._166_._peg_._1849, 1613_._166_._peg_._1351, 1613_._166_._peg_._764, 1613_._166_._peg_._536, 1613_._166_._peg_._1161, 1613_._166_._peg_._765, 1613_._166_._peg_._385, 1613_._166_._peg_._1752, 1613_._166_._peg_._1162

Subsystem: Nicotinate and nicotinamide metabolism